AGORA2 Campylobacter coli H8: Atrazine degradation
Organism: Campylobacter coli H8
4 reactions and 3 genes.

1. biuret amidohydrolase (BUAMDH)
   Biuret + H2O ⇌ Allophanate + Ammonium  (cytosol)
   Genes: CCO93_RS04325 or def

2. Biuret amidohydrolase (BURTADH)
   Biuret + H2O + H+ ⇌ CO2 + Ammonium + Urea  (cytosol)
   Genes: CCO93_RS04325 or def

3. 4-(Ethylamino)-2-hydroxy-6-(isopropylamino)-1,3,5-triazine ethylaminohydrolase (EAHTZNEAH)
   H2O + H+ + Hydroxyatrazine ⇌ Ethylamine + N-Isopropylammelide  (cytosol)
   Genes: FOC43_RS01295

4. 4-(Ethylamino)-2-hydroxy-6-(isopropylamino)-1,3,5-triazine ethylaminohydrolase (ETHAHISATEAH)
   2-Chloro-4-hydroxy-6-amino-1,3,5-triazine + H2O ⇌ Hydrochloric Acid + Ammelide  (cytosol)
   Genes: FOC43_RS01295